GCF_020709465.1 (pascalaldo/bigg_models_data): Nucleotides and nucleic acids
Organism: an organism or community that the file does not name
7 reactions and 3 genes.
The model file names no subsystems; reactions are grouped by the subsystem or pathway that their identifiers have in BiGG, VMH, KEGG or MetaCyc, so a group may be only a fragment of its pathway.

1. Deoxycytidine kinase, EC 2.7.1.145, 2.7.1.213, 2.7.1.74
   ATP + Deoxycytidine -> ADP + DCMP + H+  (cytosol)
   Genes: CLOINNGCF_020709465_12690
   Rhea 46040, 46041; KEGG R01666; MetaNetX MNXR95433

2. NAD kinase  GTP, EC 2.7.1.23
   GTP + Nicotinamide adenine dinucleotide -> GDP + H+ + Nicotinamide adenine dinucleotide phosphate  (cytosol)
   Genes: CLOINNGCF_020709465_14045
   MetaNetX MNXR101883

3. NAD kinase  dATP, EC 2.7.1.23
   DATP + Nicotinamide adenine dinucleotide -> DADP + H+ + Nicotinamide adenine dinucleotide phosphate  (cytosol)
   Genes: CLOINNGCF_020709465_14045
   MetaNetX MNXR101884

4. NAD kinase  dGTP, EC 2.7.1.23
   DGTP + Nicotinamide adenine dinucleotide -> DGDP + H+ + Nicotinamide adenine dinucleotide phosphate  (cytosol)
   Genes: CLOINNGCF_020709465_14045
   MetaNetX MNXR101885

5. NAD kinase  dCTP, EC 2.7.1.23
   DCTP + Nicotinamide adenine dinucleotide -> DCDP + H+ + Nicotinamide adenine dinucleotide phosphate  (cytosol)
   Genes: CLOINNGCF_020709465_14045
   MetaNetX MNXR101886

6. NAD kinase  dTTP, EC 2.7.1.23
   DTTP + Nicotinamide adenine dinucleotide -> DTDP + H+ + Nicotinamide adenine dinucleotide phosphate  (cytosol)
   Genes: CLOINNGCF_020709465_14045
   MetaNetX MNXR101887

7. Phosphoribosylaminoimidazole synthetase, EC 6.3.3.1
   ATP + 2-(Formamido)-N1-(5-phospho-D-ribosyl)acetamidine -> ADP + 5-amino-1-(5-phospho-D-ribosyl)imidazole + H+ + Phosphate  (cytosol)
   Genes: CLOINNGCF_020709465_13315
   Rhea 23032, 23033; MetaNetX MNXR138720